Cyanoamino acid metabolism in Mycobacterium gilvum (strain PYR-GCK)
Subsystem of Path2Models BMID000000141073, a genome-scale metabolic model of Mycobacterium gilvum (strain PYR-GCK). It holds 6 reactions and 12 genes.
The model assigns no subsystems; reactions are grouped by the KEGG pathway of their KEGG reaction, so a group may be only a fragment of its pathway. Arrows are two-way because the pipeline did not curate directions.

1. 5,10-Methylenetetrahydrofolate:glycine hydroxymethyltransferase, EC 2.1.2.1
   (6R)-5,10-methylenetetrahydrofolate + H2O + glycine <-> L-serine + (6S)-5,6,7,8-tetrahydrofolate  (intracellular)
   Genes: Mflv_2060 or Mflv_2939 or Mflv_5134 or MetaCyc_GHK8_2081_MONOMER

2. (5-Glutamyl)-peptide:amino-acid 5-glutamyltransferase, EC 2.3.2.2
   H2O + gamma-Glutamyl-beta-cyanoalanine <-> H(+) + 3-cyano-L-alaninate + L-glutamate  (intracellular)
   Genes: Mflv_3716

3. gamma-Glutamyl-beta-aminopropiononitrile amidohydrolase, EC 2.3.2.2
   H2O + gamma-glutamyl-beta-aminopropiononitrile <-> β-aminopropionitrile + L-glutamate  (intracellular)
   Genes: Mflv_3716

4. Formamide amidohydrolase, EC 3.5.1.49
   formamide + H2O <-> NH4(+) + formate  (intracellular)
   Genes: MetaCyc_GHK8_5200_MONOMER

5. L-Asparagine amidohydrolase, EC 3.5.1.1, 3.5.1.38, 3.5.5.4
   NH4(+) + L-aspartate(1-) <-> L-asparagine zwitterion + H2O  (intracellular)
   Genes: Mflv_3641 or Mflv_2948 or Mflv_4066 or MetaCyc_GHK8_3683_MONOMER

6. L-aspartate:ammonia ligase (AMP-forming), EC 6.3.1.1, 6.3.5.4
   H(+) + diphosphate(3-) + AMP + L-asparagine zwitterion <-> NH4(+) + ATP + L-aspartate(1-)  (intracellular)
   Genes: Mflv_2948 or Mflv_3641 or Mflv_4066 or MetaCyc_GHK8_2983_MONOMER or MetaCyc_GHK8_4112_MONOMER